A KEGG organism pathway
Organism: Cobetia sp. cqz5-12 (Prokaryotes > Bacteria > other Gammaproteobacteria > Cobetia)
Genes are placed on KEGG's reference pathway by orthology. The organism may not use every step.
Only part of this genome's gene assignments is listed here.

Reaction sequence 1:
Step 1: GTP => 2,5-Diamino-6-(5-phospho-D-ribosylamino)pyrimidin-4(3H)-one. GTP + 4 H2O <=> Formate + 2,5-Diamino-6-(5-phospho-D-ribosylamino)pyrimidin-4(3H)-one + 2 Orthophosphate (R00425, EC 3.5.4.25). Catalysed by GTP cyclohydrolase II: ribA (F8A90_00265); 3,4-dihydroxy 2-butanone 4-phosphate synthase / GTP cyclohydrolase II: ribB (F8A90_13030).
Step 2: 2,5-Diamino-6-(5-phospho-D-ribosylamino)pyrimidin-4(3H)-one => 5-Amino-6-(5'-phosphoribosylamino)uracil. 2,5-Diamino-6-(5-phospho-D-ribosylamino)pyrimidin-4(3H)-one + H2O <=> 5-Amino-6-(5'-phosphoribosylamino)uracil + Ammonia (R03459, EC 3.5.4.26). Catalysed by diaminohydroxyphosphoribosylaminopyrimidine deaminase / 5-amino-6-(5-phosphoribosylamino)uracil reductase: ribD (F8A90_13035).
Step 3: 5-Amino-6-(5'-phosphoribosylamino)uracil => 5-Amino-6-(5'-phospho-D-ribitylamino)uracil. 5-Amino-6-(5'-phospho-D-ribitylamino)uracil + NADP+ <=> 5-Amino-6-(5'-phosphoribosylamino)uracil + NADPH + H+ (R03458, EC 1.1.1.193). Catalysed by diaminohydroxyphosphoribosylaminopyrimidine deaminase / 5-amino-6-(5-phosphoribosylamino)uracil reductase: ribD.
Step 4: 5-Amino-6-(5'-phospho-D-ribitylamino)uracil => 5-Amino-6-(1-D-ribitylamino)uracil. 5-Amino-6-(5'-phospho-D-ribitylamino)uracil + H2O <=> 5-Amino-6-(1-D-ribitylamino)uracil + Orthophosphate (R07280, EC 3.1.3.104). Catalysed by FMN hydrolase / 5-amino-6-(5-phospho-D-ribitylamino)uracil phosphatase: F8A90_00530.
Step 5: New starting compound: D-Ribulose 5-phosphate => L-3,4-Dihydroxybutan-2-one 4-phosphate. D-Ribulose 5-phosphate <=> L-3,4-Dihydroxybutan-2-one 4-phosphate + Formate (R07281, EC 4.1.99.12). Catalysed by 3,4-dihydroxy 2-butanone 4-phosphate synthase / GTP cyclohydrolase II: ribB.
Step 6: 5-Amino-6-(1-D-ribitylamino)uracil + L-3,4-Dihydroxybutan-2-one 4-phosphate => 6,7-Dimethyl-8-(D-ribityl)lumazine. 5-Amino-6-(1-D-ribitylamino)uracil + L-3,4-Dihydroxybutan-2-one 4-phosphate <=> 6,7-Dimethyl-8-(D-ribityl)lumazine + 2 H2O + Orthophosphate (R04457, EC 2.5.1.78). Catalysed by 6,7-dimethyl-8-ribityllumazine synthase: ribE (F8A90_13025).
Step 7: 6,7-Dimethyl-8-(D-ribityl)lumazine => Riboflavin. 2 6,7-Dimethyl-8-(D-ribityl)lumazine <=> Riboflavin + 5-Amino-6-(1-D-ribitylamino)uracil (R00066, EC 2.5.1.9). Catalysed by riboflavin synthase: F8A90_12095.
Step 8: Riboflavin => FMN. ATP + Riboflavin <=> ADP + FMN (R00549, EC 2.7.1.26). Catalysed by riboflavin kinase / FMN adenylyltransferase: ribF (F8A90_16425).
Step 9: FMN => FAD. ATP + FMN <=> Diphosphate + FAD (R00161, EC 2.7.7.2). Catalysed by riboflavin kinase / FMN adenylyltransferase: ribF.

Further reactions:
* FMN => Riboflavin. FMN + H2O <=> Riboflavin + Orthophosphate (R00548, EC 3.1.3.102). Catalysed by FMN hydrolase / 5-amino-6-(5-phospho-D-ribitylamino)uracil phosphatase: F8A90_00530.
* Dimethylallyl phosphate + Reduced FMN => Prenylated FMNH2. Dimethylallyl phosphate + Reduced FMN <=> Prenylated FMNH2 + Orthophosphate (R11225, EC 2.5.1.129). Catalysed by flavin prenyltransferase: F8A90_04075.
* Dimethylallyl diphosphate => Dimethylallyl phosphate. Dimethylallyl diphosphate + H2O <=> Dimethylallyl phosphate + Orthophosphate (R12896, EC 3.6.1.-). Catalysed by ADP-ribose diphosphatase: F8A90_05185.
* Prenol => Dimethylallyl phosphate. Prenol + ATP <=> Dimethylallyl phosphate + ADP (R12897, EC 2.7.1.-). Catalysed by hydroxyethylthiazole kinase: thiM (F8A90_11495).

The pathway described above: Riboflavin metabolism - Cobetia sp. cqz5-12
KEGG pathway cobc00740
Class: Metabolism > Metabolism of cofactors and vitamins

Modules complete in this genome:
* Riboflavin biosynthesis, plants and bacteria, GTP => riboflavin/FMN/FAD (M00125)
